One subsystem of Path2Models BMID000000142773, a genome-scale metabolic model of Nostoc sp. PCC 7107: 12 reactions and 11 genes.
The model assigns no subsystems; reactions are grouped by the KEGG pathway of their KEGG reaction, so a group may be only a fragment of its pathway. Arrows are two-way because the pipeline did not curate directions.

- H(+) + 3-phospho-D-glycerate + ADP <-> D-glycerate + ATP in the intracellular. ATP:(R)-glycerate 3-phosphotransferase (EC 2.7.1.31), encoded by Nos7107_2072 or Nos7107_3769. KEGG R01514.
- H2O + UDP-alpha-D-6-sulfoquinovose <-> UDP-D-glucose(2-) + HSO(3)(-) in the intracellular. UDP-6-sulfo-6-deoxyglucose sulfohydrolase (EC 3.13.1.1), encoded by Nos7107_3010. KEGG R05775.
- H(+) + UDP + 3-D-Glucosyl-1,2-diacylglycerol <-> UDP-D-glucose(2-) + 1,2-diacyl-sn-glycerol in the intracellular. UDPglucose:1,2-diacylglycerol 3-D-glucosyltransferase (EC 2.4.1.157), encoded by Nos7107_1472. KEGG R02689.
- H(+) + a 1,2-diacylglycerol-3-phosphate + ADP <-> ATP + 1,2-diacyl-sn-glycerol in the intracellular. ATP:1,2-diacylglycerol 3-phosphotransferase (EC 2.7.1.107), encoded by Nos7107_5032. KEGG R02240.
- 1,2-diacyl-sn-glycerol + phosphate <-> a 1,2-diacylglycerol-3-phosphate + H2O in the intracellular. 1,2-diacyl-sn-glycerol 3-phosphate phosphohydrolase (EC 3.1.3.4, 3.1.3.81), encoded by Nos7107_5032. KEGG R02239.
- a 1,2-diacylglycerol-3-phosphate + CoA <-> 1-acyl-sn-glycerol 3-phosphate + acyl-CoA in the intracellular. acyl-CoA:1-acyl-sn-glycerol-3-phosphate 2-O-acyltransferase (EC 2.3.1.51), encoded by Nos7107_1759. KEGG R02241.
- CoA + 1-acyl-sn-glycerol 3-phosphate <-> acyl-CoA + sn-glycerol 3-phosphate(2-) in the intracellular. acyl-CoA:sn-glycerol-3-phosphate 1-O-acyltransferase (EC 2.3.1.15), encoded by Nos7107_1756 or Nos7107_3262. KEGG R00851.
- H(+) + sn-glycerol 3-phosphate(2-) + ADP <-> ATP + alditol in the intracellular. ATP:glycerol 3-phosphotransferase (EC 2.7.1.30), encoded by Nos7107_2185. KEGG R00847.
- H(+) + NADH(2-) + glycerone <-> NAD(+) + alditol in the intracellular. glycerol:NAD+ 2-oxidoreductase (EC 1.1.1.1, 1.1.1.14, 1.1.1.287, 1.1.1.6, 1.1.99.22), encoded by Nos7107_3782. KEGG R01034.
- H(+) + glycerone + NADPH <-> NADP(+) + alditol in the intracellular. glycerol:NADP+ 2-oxidoreductase (glycerone-forming) (EC 1.1.1.-, 1.1.1.156), encoded by Nos7107_3782. KEGG R01039.
- H2O + sn-glycerol 3-phosphate(2-) <-> alditol + phosphate in the intracellular. sn-glycerol-3-phosphate phosphohydrolase (EC 3.1.3.21), encoded by Nos7107_2185. KEGG R00841.
- H(+) + ADP + glycerone phosphate <-> ATP + glycerone in the intracellular. ATP:glycerone phosphotransferase (EC 2.7.1.29), encoded by Nos7107_1908. KEGG R01011.

Subsystem: Glycerolipid metabolism